Cardiolipin Biosynthesis CL(i-15:0/i-17:0/i-20:0/i-20:0) (PW478254)

Organism: Homo sapiens
Category: Metabolic

Description
Cardiolipin (CL) is an important component of the inner mitochondrial membrane where it constitutes about 20% of the total lipid composition. It is essential for the optimal function of numerous enzymes that are involved in mitochondrial energy metabolism (Wikipedia). Cardiolipin biosynthesis occurs mainly in the mitochondria, but there also exists an alternative synthesis route for CDP-diacylglycerol that takes place in the endoplasmic reticulum. This second route may supplement this pathway. All membrane-localized enzymes are coloured dark green in the image. First, dihydroxyacetone phosphate (or glycerone phosphate) from glycolysis is used by the cytosolic enzyme glycerol-3-phosphate dehydrogenase [NAD(+)] to synthesize sn-glycerol 3-phosphate. Second, the mitochondrial outer membrane enzyme glycerol-3-phosphate acyltransferase esterifies an acyl-group to the sn-1 position of sn-glycerol 3-phosphate to form 1-acyl-sn-glycerol 3-phosphate (lysophosphatidic acid or LPA). Third, the enzyme 1-acyl-sn-glycerol-3-phosphate acyltransferase converts LPA into phosphatidic acid (PA or 1,2-diacyl-sn-glycerol 3-phosphate) by esterifying an acyl-group to the sn-2 position of the glycerol backbone. PA is then transferred to the inner mitochondrial membrane to continue cardiolipin synthesis. Fourth, magnesium-dependent phosphatidate cytidylyltransferase catalyzes the conversion of PA into CDP-diacylglycerol. Fifth, CDP-diacylglycerol--glycerol-3-phosphate 3-phosphatidyltransferase synthesizes phosphatidylglycerophosphate (PGP). Sixth, phosphatidylglycerophosphatase and protein-tyrosine phosphatase dephosphorylates PGP to form phosphatidylglycerol (PG). Last, cardiolipin synthase catalyzes the synthesis of cardiolipin by transferring a phosphatidyl group from a second CDP-diacylglycerol to PG. It requires a divalent metal cation cofactor.

Reactions among these elements
1. Dihydroxyacetone phosphate + NADH => Glycerol 3-phosphate + NAD; catalyst: Glycerol-3-phosphate dehydrogenase [NAD(+)], cytoplasmic (GPD1)
2. Isopentadecanoyl-CoA + Glycerol 3-phosphate => Coenzyme A + LysoPA(i-15:0/0:0); catalyst: Glycerol-3-phosphate acyltransferase

Proteins
Glycerol-3-phosphate dehydrogenase [NAD(+)], cytoplasmic (GPD1, P21695); 1-Acyl-sn-glycerol-3-phosphate acyltransferase epsilon (AGPAT5, Q9NUQ2); Phosphatidate cytidylyltransferase 2 (CDS2, O95674); CDP-diacylglycerol--glycerol-3-phosphate 3-phosphatidyltransferase, mitochondrial (PGS1, Q32NB8); Phosphatidylglycerophosphatase and protein-tyrosine phosphatase 1 (PTPMT1, Q8WUK0); Cardiolipin synthase (CRLS1, Q9UJA2); Glycerol-3-phosphate acyltransferase

Genes in the diagram
GPAM

Metabolites
CDP-DG(i-15:0/i-17:0); CDP-DG(i-20:0/i-20:0); Coenzyme A; Cytidine monophosphate; Cytidine triphosphate; Dihydroxyacetone phosphate; Glycerol 3-phosphate; Hydrogen Ion; Isoheptadecanoyl-CoA; Isopentadecanoyl-CoA; LysoPA(i-15:0/0:0); NAD; NADH; PA(i-15:0/i-17:0); PG(16:0/16:0); Phosphate; Pyrophosphate; Water

References
PMID 16678169, PMID 21173190, PMID 22409430, PMID 16460752